Cardiolipin Biosynthesis CL(18:1(11Z)/22:6(4Z,7Z,10Z,13Z,16Z,19Z)/22:5(4Z,7Z,10Z,13Z,16Z)/18:1(11Z)) (SMP0070767, PW071783)

Organism: Mus musculus
Category: Metabolite Pathway / Metabolic
Propagated by homology from SMP0028871

Summary
Cardiolipin (CL) is an important component of the inner mitochondrial membrane where it constitutes about 20% of the total lipid composition. It is essential for the optimal function of numerous enzymes that are involved in mitochondrial energy metabolism (Wikipedia). Cardiolipin biosynthesis occurs mainly in the mitochondria, but there also exists an alternative synthesis route for CDP-diacylglycerol that takes place in the endoplasmic reticulum. This second route may supplement this pathway. All membrane-localized enzymes are coloured dark green in the image. First, dihydroxyacetone phosphate (or glycerone phosphate) from glycolysis is used by the cytosolic enzyme glycerol-3-phosphate dehydrogenase [NAD(+)] to synthesize sn-glycerol 3-phosphate. Second, the mitochondrial outer membrane enzyme glycerol-3-phosphate acyltransferase esterifies an acyl-group to the sn-1 position of sn-glycerol 3-phosphate to form 1-acyl-sn-glycerol 3-phosphate (lysophosphatidic acid or LPA). Third, the enzyme 1-acyl-sn-glycerol-3-phosphate acyltransferase converts LPA into phosphatidic acid (PA or 1,2-diacyl-sn-glycerol 3-phosphate) by esterifying an acyl-group to the sn-2 position of the glycerol backbone. PA is then transferred to the inner mitochondrial membrane to continue cardiolipin synthesis. Fourth, magnesium-dependent phosphatidate cytidylyltransferase catalyzes the conversion of PA into CDP-diacylglycerol. Fifth, CDP-diacylglycerol--glycerol-3-phosphate 3-phosphatidyltransferase synthesizes phosphatidylglycerophosphate (PGP). Sixth, phosphatidylglycerophosphatase and protein-tyrosine phosphatase dephosphorylates PGP to form phosphatidylglycerol (PG). Last, cardiolipin synthase catalyzes the synthesis of cardiolipin by transferring a phosphatidyl group from a second CDP-diacylglycerol to PG. It requires a divalent metal cation cofactor.

Proteins
Glycerol-3-phosphate acyltransferase 1, mitochondrial (Gpam, Q61586); Phosphatidylglycerophosphatase and protein-tyrosine phosphatase 1 (Ptpmt1, Q66GT5); CDP-diacylglycerol--glycerol-3-phosphate 3-phosphatidyltransferase, mitochondrial (Pgs1, Q8BHF7); Phosphatidate cytidylyltransferase 2 (Cds2, Q99L43); 1-acyl-sn-glycerol-3-phosphate acyltransferase epsilon (Agpat5, Q9D1E8); Cardiolipin synthase (CMP-forming) (Crls1, Q80ZM8); Glycerol-3-phosphate dehydrogenase [NAD(+)], cytoplasmic (Gpd1, P13707)

Metabolites
CDP-DG(18:1(11Z)/22:6(4Z,7Z,10Z,13Z,16Z,19Z)); CDP-DG(22:5(4Z,7Z,10Z,13Z,16Z)/18:1(11Z)); CL(18:1(11Z)/22:6(4Z,7Z,10Z,13Z,16Z,19Z)/22:5(4Z,7Z,10Z,13Z,16Z)/18:1(11Z)); Coenzyme A; Cytidine monophosphate; Cytidine triphosphate; Dihydroxyacetone phosphate; Docosahexaenoyl-CoA; Glycerol 3-phosphate; Hydrogen Ion; LPA(18:1(11Z)/0:0); NAD; NADH; PA(18:1(11Z)/22:6(4Z,7Z,10Z,13Z,16Z,19Z)); PG(18:1(11Z)/22:6(4Z,7Z,10Z,13Z,16Z,19Z)); PGP(18:1(11Z)/22:6(4Z,7Z,10Z,13Z,16Z,19Z)); Phosphate; Pyrophosphate; Water; cis-Vaccenoyl-CoA

Steps
1. NADH + Dihydroxyacetone phosphate + Hydrogen Ion => NAD + Glycerol 3-phosphate; catalysed by Glycerol-3-phosphate dehydrogenase [NAD(+)], cytoplasmic (Gpd1)
2. Glycerol 3-phosphate + cis-Vaccenoyl-CoA => Coenzyme A + LPA(18:1(11Z)/0:0); catalysed by Glycerol-3-phosphate acyltransferase 1, mitochondrial (Gpam)
3. Docosahexaenoyl-CoA + LPA(18:1(11Z)/0:0) => Coenzyme A + PA(18:1(11Z)/22:6(4Z,7Z,10Z,13Z,16Z,19Z)); catalysed by 1-acyl-sn-glycerol-3-phosphate acyltransferase epsilon (Agpat5)
4. Transport: PA(18:1(11Z)/22:6(4Z,7Z,10Z,13Z,16Z,19Z)) [Mitochondrial Outer Membrane] => PA(18:1(11Z)/22:6(4Z,7Z,10Z,13Z,16Z,19Z)) [Mitochondrial Inner Membrane]
5. Cytidine triphosphate + PA(18:1(11Z)/22:6(4Z,7Z,10Z,13Z,16Z,19Z)) => CDP-DG(18:1(11Z)/22:6(4Z,7Z,10Z,13Z,16Z,19Z)) + Pyrophosphate; catalysed by Phosphatidate cytidylyltransferase 2 (Cds2); EC 2.7.7.41
6. CDP-DG(18:1(11Z)/22:6(4Z,7Z,10Z,13Z,16Z,19Z)) + Glycerol 3-phosphate => Cytidine monophosphate + PGP(18:1(11Z)/22:6(4Z,7Z,10Z,13Z,16Z,19Z)); catalysed by CDP-diacylglycerol--glycerol-3-phosphate 3-phosphatidyltransferase, mitochondrial (Pgs1); EC 2.7.8.5
7. Water + PGP(18:1(11Z)/22:6(4Z,7Z,10Z,13Z,16Z,19Z)) => Phosphate + PG(18:1(11Z)/22:6(4Z,7Z,10Z,13Z,16Z,19Z)); catalysed by Phosphatidylglycerophosphatase and protein-tyrosine phosphatase 1 (Ptpmt1)
8. CDP-DG(22:5(4Z,7Z,10Z,13Z,16Z)/18:1(11Z)) + PG(18:1(11Z)/22:6(4Z,7Z,10Z,13Z,16Z,19Z)) => Cytidine monophosphate + CL(18:1(11Z)/22:6(4Z,7Z,10Z,13Z,16Z,19Z)/22:5(4Z,7Z,10Z,13Z,16Z)/18:1(11Z)); catalysed by Cardiolipin synthase (CMP-forming) (Crls1)

Linked pathways
Glycolysis via Dihydroxyacetone phosphate

References
PMID 22409430